Nucleotide Salvage Pathway in an organism or community that the file does not name
Subsystem of SRR9275409.asm1 (Gibbons-Lab/2021_microbiome_course_data), a genome-scale metabolic model of an organism or community that the file does not name. It holds 116 reactions and 67 genes.
The model file names no subsystems; reactions are grouped by the subsystem or pathway that their identifiers have in BiGG, VMH, KEGG or MetaCyc, so a group may be only a fragment of its pathway.

reaction | equation | compartment | EC | gene rule | PMID
3NTD4pp: 3'-nucleotidase (CMP) (periplasm) | 3 CMP + H2O => Cytidine + Phosphate | periplasm | 3.1.3.6 | k141_68_88 | -
3NTD7pp: 3'-nucleotidase (AMP) (periplasm) | 3 AMP + H2O => Adenosine + Phosphate | periplasm | 3.1.3.6 | k141_68_88 | -
ADK1: Adenylate kinase | AMP + ATP <=> 2 ADP | cytosol | 2.7.4.3 | k141_101_66 or k141_17_5 | -
ADK3: Adentylate kinase (GTP) | AMP + GTP <=> ADP + GDP | cytosol | 2.7.4.10, 2.7.4.4 | k141_101_66 | -
ADNCYC: Adenylate cyclase | ATP => CAMP + Diphosphate | cytosol | 4.6.1.1 | - | -
PDE1: 3',5'-cyclic-nucleotide phosphodiesterase | CAMP + H2O => AMP + H+ | cytosol | 3.1.4.17, 3.1.4.53 | k141_119_88 | -
ADPRDP: ADPribose diphosphatase | ADPribose + H2O => AMP + 2 H+ + Alpha-D-Ribose 5-phosphate | cytosol | 3.6.1.13 | k141_102_54 or k141_33_26 | -
AMPN: AMP nucleosidase | AMP + H2O => Adenine + Alpha-D-Ribose 5-phosphate | cytosol | 3.2.2.4 | k141_33_82 | -
ADD: Adenine deaminase | Adenine + H2O + H+ => Hypoxanthine + Ammonium | cytosol | 3.5.4.2 | k141_133_93 | -
HXPRT: Hypoxanthine phosphoribosyltransferase (Hypoxanthine) | Hypoxanthine + 5-Phospho-alpha-D-ribose 1-diphosphate => IMP + Diphosphate | cytosol | 2.4.2.8 | k141_101_65 | -
NTD11: 5'-nucleotidase (IMP) | H2O + IMP => Inosine + Phosphate | cytosol | 3.1.3.5, 3.1.3.99 | k141_68_88 | -
PUNP5: Purine-nucleoside phosphorylase (Inosine) | Inosine + Phosphate <=> Hypoxanthine + Alpha-D-Ribose 1-phosphate | cytosol | 2.4.2.1, 2.4.2.15 | k141_159_16 or k141_84_13 | -
PUNP6: Purine-nucleoside phosphorylase (Deoxyinosine) | Deoxyinosine + Phosphate <=> 2-Deoxy-D-ribose 1-phosphate + Hypoxanthine | cytosol | 2.4.2.1, 2.4.2.4 | k141_159_16 or k141_84_13 | -
DURIPP: Deoxyuridine phosphorylase | Deoxyuridine + Phosphate <=> 2-Deoxy-D-ribose 1-phosphate + Uracil | cytosol | 2.4.2.1, 2.4.2.2, 2.4.2.3, 2.4.2.4 | k141_159_16 or k141_84_13 | -
PUNP2: Purine-nucleoside phosphorylase (Deoxyadenosine) | Deoxyadenosine + Phosphate <=> 2-Deoxy-D-ribose 1-phosphate + Adenine | cytosol | 2.4.2.1 | k141_159_16 or k141_84_13 | -
PUNP4: Purine-nucleoside phosphorylase (Deoxyguanosine) | Deoxyguanosine + Phosphate <=> 2-Deoxy-D-ribose 1-phosphate + Guanine | cytosol | 2.4.2.1, 2.4.2.4 | k141_159_16 or k141_84_13 | -
TMDPP: Thymidine phosphorylase | Phosphate + Thymidine <=> 2-Deoxy-D-ribose 1-phosphate + Thymine | cytosol | 2.4.2.2, 2.4.2.4 | k141_84_13 | -
GUAD: Guanine deaminase | Guanine + H2O + H+ => Ammonium + Xanthine | cytosol | 3.5.4.3 | k141_68_77 | -
PUNP7: Purine-nucleoside phosphorylase (Xanthosine) | Phosphate + Xanthosine <=> Alpha-D-Ribose 1-phosphate + Xanthine | cytosol | 2.4.2.-, 2.4.2.1 | k141_159_16 or k141_84_13 | -
PUNP1: Purine-nucleoside phosphorylase (Adenosine) | Adenosine + Phosphate <=> Adenine + Alpha-D-Ribose 1-phosphate | cytosol | 2.4.2.1 | k141_159_16 or k141_84_13 | -
ADPT: Adenine phosphoribosyltransferase | Adenine + 5-Phospho-alpha-D-ribose 1-diphosphate => AMP + Diphosphate | cytosol | 2.4.2.7, 2.4.2.8 | k141_101_65 or k141_39_35 or k141_88_286 | -
PUNP3: Purine-nucleoside phosphorylase (Guanosine) | Guanosine + Phosphate <=> Guanine + Alpha-D-Ribose 1-phosphate | cytosol | 2.4.2.1, 2.4.2.15 | k141_159_16 or k141_84_13 | -
GUAPRT: Guanine phosphoribosyltransferase | Guanine + 5-Phospho-alpha-D-ribose 1-diphosphate => GMP + Diphosphate | cytosol | 2.4.2.22, 2.4.2.7, 2.4.2.8 | k141_101_65 or k141_39_35 or k141_88_286 | -
GK1: Guanylate kinase (GMP:ATP) | ATP + GMP <=> ADP + GDP | cytosol | 2.7.4.8 | k141_101_28 | -
NTD9: 5'-nucleotidase (GMP) | GMP + H2O => Guanosine + Phosphate | cytosol | 3.1.3.5 | k141_151_111 or k141_68_88 | -
XPPT: Xanthine phosphoribosyltransferase | 5-Phospho-alpha-D-ribose 1-diphosphate + Xanthine => Diphosphate + Xanthosine 5'-phosphate | cytosol | 2.4.2.22, 2.4.2.8 | k141_101_65 or k141_162_69 | -
NTD10: 5'-nucleotidase (XMP) | H2O + Xanthosine 5'-phosphate => Phosphate + Xanthosine | cytosol | 3.1.3.5 | k141_151_111 or k141_68_88 | -
DURADx: Dihydrouracil dehydrogenase (NAD) | 5,6-dihydrouracil + NAD+ <=> H+ + NADH + Uracil | cytosol | 1.3.1.1 | k141_159_5 | -
UPPRT: Uracil phosphoribosyltransferase | 5-Phospho-alpha-D-ribose 1-diphosphate + Uracil => Diphosphate + UMP | cytosol | 2.4.2.9 | k141_88_195 | -
NTD2: 5'-nucleotidase (UMP) | H2O + UMP => Phosphate + Uridine | cytosol | 3.1.3.5 | k141_151_111 or k141_68_88 | -
URIK1: Uridine kinase  ATPUridine | ATP + Uridine => ADP + H+ + UMP | cytosol | 2.7.1.213, 2.7.1.48 | k141_24_61 or k141_79_18 | -
UMPK: UMP kinase | ATP + UMP <=> ADP + UDP | cytosol | 2.7.4.14, 2.7.4.22, 2.7.4.4 | k141_102_58 or k141_68_130 or k141_68_69 or (k141_68_130 and k141_68_69) | -
URIK2: Uridine kinase (GTP:Uridine) | GTP + Uridine => GDP + H+ + UMP | cytosol | 2.7.1.48 | k141_24_61 or k141_79_18 | -
AP4AS: Ap4A synthetase | 2 ATP + H+ => P1,P4-Bis(5'-adenosyl) tetraphosphate + Diphosphate | cytosol | 2.7.7 | k141_101_52 or k141_23_15 | -
AP4AH: Ap4A hydrolase | P1,P4-Bis(5'-adenosyl) tetraphosphate + H2O => 2 ADP + 2 H+ | cytosol | 3.6.1.41 | - | -
ATPHs: ATP amine hydrolysis (spontaneous) | ATP + H2O + H+ => ITP + Ammonium | cytosol | 3.5.4.17, 3.5.4.18 | none (spontaneous) | -
ADK4: Adentylate kinase (ITP) | AMP + ITP <=> ADP + IDP | cytosol | - | k141_101_66 | -
NTP10: Nucleoside-triphosphatase (ITP) | H2O + ITP => H+ + IDP + Phosphate | cytosol | 3.6.1.5 | k141_68_138 | -
NTPP9: Nucleoside triphosphate pyrophosphorylase (itp) | H2O + ITP => H+ + IMP + Diphosphate | cytosol | 3.6.1.-, 3.6.1.8, 3.6.1.9 | k141_162_113 or k141_88_29 | -
CSND: Cytosine deaminase | Cytosine + H2O + H+ => Ammonium + Uracil | cytosol | 3.5.4.1 | k141_68_123 | -
CYTK1: Cytidylate kinase (CMP) | ATP + CMP <=> ADP + CDP | cytosol | 2.7.4.14, 2.7.4.25 | k141_102_58 or k141_68_69 | -
NDPK3: Nucleoside-diphosphate kinase (ATP:CDP) | ATP + CDP <=> ADP + CTP | cytosol | 2.7.4.6 | k141_101_66 or k141_113_13 | -
NTP5: Nucleoside-triphosphatase (CTP) | CTP + H2O => CDP + H+ + Phosphate | cytosol | 3.6.1.15, 3.6.1.5 | k141_68_138 | -
PYK4: Pyruvate kinase(4) | CDP + H+ + Phosphoenolpyruvate => CTP + Pyruvate | cytosol | 2.7.1.40 | k141_88_271 | -
NTPP4: Nucleoside triphosphate pyrophosphorylase (ctp) | CTP + H2O => CMP + H+ + Diphosphate | cytosol | 3.6.1.65, 3.6.1.8, 3.6.1.9 | k141_162_113 | -
RNTR3: Ribonucleoside triphosphate reductase  CTP | CTP + Reduced thioredoxin => DCTP + H2O + Oxidized thioredoxin | cytosol | 1.17.4.2 | k141_101_38 or k141_68_118 | -
DCTPD: DCTP deaminase | DCTP + H2O + H+ => DUTP + Ammonium | cytosol | 3.5.4.13 | k141_151_8 | -
DUTPDP: DUTP diphosphatase | DUTP + H2O => DUMP + H+ + Diphosphate | cytosol | 3.6.1.-, 3.6.1.23, 3.6.1.9 | k141_162_113 or k141_24_19 | -
NTD1: 5'-nucleotidase (dUMP) | DUMP + H2O => Deoxyuridine + Phosphate | cytosol | 3.1.3.5, 3.1.3.89 | k141_151_111 or k141_68_88 | -
DURIK1: Deoxyuridine kinase (ATP:Deoxyuridine) | ATP + Deoxyuridine => ADP + DUMP + H+ | cytosol | 2.7.1.145, 2.7.1.21 | k141_74_160 | -
TMDS: Thymidylate synthase | DUMP + 5,10-Methylenetetrahydrofolate => 7,8-Dihydrofolate + DTMP | cytosol | 2.1.1.45 | k141_68_56 | -
DTMPK: DTMP kinase | ATP + DTMP <=> ADP + DTDP | cytosol | 2.7.4.12, 2.7.4.13, 2.7.4.9 | - | -
NDPK4: Nucleoside-diphosphate kinase (ATP:dTDP) | ATP + DTDP <=> ADP + DTTP | cytosol | 2.7.4.6 | k141_101_66 or k141_113_13 | -
NTPP7: Nucleoside triphosphate pyrophosphorylase (dttp) | DTTP + H2O => DTMP + H+ + Diphosphate | cytosol | 3.6.1.19, 3.6.1.9 | k141_162_113 or k141_9_18 | -
NTD5: 5'-nucleotidase (dTMP) | DTMP + H2O => Phosphate + Thymidine | cytosol | 3.1.3.35, 3.1.3.5, 3.1.3.89 | k141_151_111 or k141_68_88 | -
TMDK1: Thymidine kinase (ATP:thymidine) | ATP + Thymidine => ADP + DTMP + H+ | cytosol | 2.7.1.145, 2.7.1.21 | k141_74_160 | -
URIDK2r: Uridylate kinase (dUMP) | ATP + DUMP <=> ADP + DUDP | cytosol | 2.7.4.13, 2.7.4.4, 2.7.4.9 | k141_151_36 or k141_68_130 or k141_68_69 | -
NDPK6: Nucleoside-diphosphate kinase (ATP:dUDP) | ATP + DUDP <=> ADP + DUTP | cytosol | 2.7.4.6 | k141_101_66 or k141_113_13 | -
NDPK7: Nucleoside-diphosphate kinase (ATP:dCDP) | ATP + DCDP <=> ADP + DCTP | cytosol | 2.7.4.6 | k141_101_66 or k141_113_13 | -
NTPP3: Nucleoside triphosphate pyrophosphorylase (dctp) | DCTP + H2O => DCMP + H+ + Diphosphate | cytosol | 3.6.1.12, 3.6.1.65, 3.6.1.9 | k141_162_113 | -
CYTK2: Cytidylate kinase (dCMP) | ATP + DCMP <=> ADP + DCDP | cytosol | 2.7.4.13, 2.7.4.14, 2.7.4.25 | k141_68_69 | -
NTD3: 5'-nucleotidase (dCMP) | DCMP + H2O => Deoxycytidine + Phosphate | cytosol | 3.1.3.5, 3.1.3.89 | k141_151_111 or k141_68_88 | -
DCYTD: Deoxycytidine deaminase | Deoxycytidine + H2O + H+ => Deoxyuridine + Ammonium | cytosol | 3.5.4.5 | k141_151_8 | -
RNTR3c: Ribonucleoside-triphosphate reductase (CTP) (flavodoxin) | CTP + Flavodoxin (reduced) - obsolete => DCTP + Flavodoxin (oxidized) - obsolete + H2O | cytosol | - | k141_101_38 or (k141_101_38 and k141_114_12) | -
RNDR3: Ribonucleoside-diphosphate reductase (CDP) | CDP + Reduced thioredoxin => DCDP + H2O + Oxidized thioredoxin | cytosol | 1.17.4.1 | k141_121_26 or k141_127_65 or k141_26_88 or k141_68_118 or k141_79_29 or (k141_121_25 and k141_121_26) or (k141_121_26 and k141_26_88) or (k141_121_26 and k141_68_118) or (k141_121_26 and k141_79_29) | -
RNDR3b: Ribonucleoside-diphosphate reductase (CDP) (glutaredoxin) | CDP + Glutaredoxin (reduced) => DCDP + Glutaredoxin (oxidized) + H2O | cytosol | - | k141_121_26 | -
DGUNC: Diguanylate cyclase | 2 GTP => Cyclic diguanosine monophosphate + 2 Diphosphate | cytosol | - | k141_101_50 or k141_133_59 or k141_26_84 or k141_88_199 | -
GTPH1: GTP diphosphohydrolase | GTP + 2 H2O => GMP + 2 H+ + 2 Phosphate | cytosol | 3.6.1.5 | k141_68_93 | -
GTPHs: GTP amine hydrolysis (spontaneous) | GTP + H2O + H+ => Ammonium + XTP | cytosol | - | none (spontaneous) | -
NTPP11: Nucleoside triphosphate pyrophosphorylase (xtp) | H2O + XTP => H+ + Diphosphate + Xanthosine 5'-phosphate | cytosol | 3.6.1.-, 3.6.1.66 | k141_162_113 or k141_88_29 | -
GUACYC: Guanylate cyclase | GTP => 3',5'-Cyclic GMP + Diphosphate | cytosol | 4.6.1.1, 4.6.1.2 | k141_106_21 or k141_127_89 | -
PDE4: 3',5'-cyclic-nucleotide phosphodiesterase | 3',5'-Cyclic GMP + H2O => GMP + H+ | cytosol | 3.1.4.17, 3.1.4.35 | k141_119_88 | -
LDGUNPD: Linear diguanylate phosphodiesterase | 5-Phosphoguanylyl(3->5)guanosine + H2O => 2 GMP + H+ | cytosol | - | - | -
NDPK1: Nucleoside-diphosphate kinase (ATP:GDP) | ATP + GDP <=> ADP + GTP | cytosol | 2.7.4.6 | k141_101_66 or k141_113_13 | -
NDPK2: Nucleoside-diphosphate kinase (ATP:UDP) | ATP + UDP <=> ADP + UTP | cytosol | 2.7.4.6 | k141_101_66 or k141_113_13 | -
NTPP8: Nucleoside triphosphate pyrophosphorylase (utp) | H2O + UTP => H+ + Diphosphate + UMP | cytosol | 3.6.1.8, 3.6.1.9 | k141_162_113 or k141_9_18 | -
RNTR4: Ribonucleoside triphosphate reductase  UTP | Reduced thioredoxin + UTP => DUTP + H2O + Oxidized thioredoxin | cytosol | 1.17.4.2 | k141_101_38 or k141_68_118 | -
RNTR4c: Ribonucleoside-triphosphate reductase (UTP) (flavodoxin) | Flavodoxin (reduced) - obsolete + UTP => DUTP + Flavodoxin (oxidized) - obsolete + H2O | cytosol | - | k141_101_38 or (k141_101_38 and k141_114_12) | -
NNATr: Nicotinate-nucleotide adenylyltransferase | ATP + H+ + Nicotinate D-ribonucleotide <=> Deamino-NAD+ + Diphosphate | cytosol | 2.7.7.1, 2.7.7.18 | k141_101_26 | -
NTD4: 5'-nucleotidase (CMP) | CMP + H2O => Cytidine + Phosphate | cytosol | 3.1.3.5, 3.1.3.91 | k141_151_111 or k141_68_88 | -
CYTD: Cytidine deaminase | Cytidine + H2O + H+ => Ammonium + Uridine | cytosol | 3.5.4.5 | k141_90_136 | -
CYTDK1: ATP:cytidine 5'-phosphotransferase | ATP + Cytidine => ADP + CMP + H+ | cytosol | 2.7.1.213, 2.7.1.48 | k141_24_61 or k141_79_18 | -
CYTDK2: Cytidine kinase (GTP) | Cytidine + GTP => CMP + GDP + H+ | cytosol | 2.7.1.213, 2.7.1.48 | k141_24_61 or k141_79_18 | -
NTD7: 5'-nucleotidase (AMP) | AMP + H2O => Adenosine + Phosphate | cytosol | 3.1.3.5 | k141_151_111 or k141_68_88 | -
ADA: Adenosine deaminase | Adenosine + H2O + H+ => Inosine + Ammonium | cytosol | 3.5.4.4 | k141_23_103 or k141_44_67 or k141_68_123 | -
ADNK1: Adenosine kinase | Adenosine + ATP => ADP + AMP + H+ | cytosol | 2.7.1.20, 2.7.1.74 | k141_101_66 or k141_147_55 | -
NTP3: Nucleoside-triphosphatase (GTP) | GTP + H2O => GDP + H+ + Phosphate | cytosol | 3.6.1.15, 3.6.1.5, 3.6.5.1, 3.6.5.2, 3.6.5.3, 3.6.5.4, 3.6.5.5, 3.6.5.6 | k141_147_31 or k141_26_45 or k141_68_138 or k141_68_148 or k141_68_72 or k141_74_19 or (k141_127_81 and k141_147_31 and k141_147_43 and k141_88_29) | -
NTPP2: Nucleoside triphosphate pyrophosphorylase (gtp) | GTP + H2O => GMP + H+ + Diphosphate | cytosol | 3.6.1.-, 3.6.1.8, 3.6.1.9 | k141_162_113 or k141_26_69 or (k141_121_25 and k141_121_26) | -
NTPP6: Nucleoside triphosphate pyrophosphorylase (atp) | ATP + H2O => AMP + H+ + Diphosphate | cytosol | 3.6.1.8, 3.6.1.9 | k141_162_113 | -
NTPTP2: Nucleoside triphosphate tripolyhydrolase | GTP + H2O => Guanosine + Inorganic triphosphate | cytosol | - | k141_24_18 | -
PYK2: Pyruvate kinase(2) | H+ + Phosphoenolpyruvate + UDP => Pyruvate + UTP | cytosol | 2.7.1.40 | k141_88_271 | -
PYK3: Pyruvate kinase(3) | GDP + H+ + Phosphoenolpyruvate => GTP + Pyruvate | cytosol | 2.7.1.40 | k141_88_271 | -
RNDR1: Ribonucleoside-diphosphate reductase (ADP) | ADP + Reduced thioredoxin => DADP + H2O + Oxidized thioredoxin | cytosol | 1.17.4.1 | k141_121_26 or k141_127_65 or k141_26_88 or k141_68_118 or k141_79_29 or (k141_121_25 and k141_121_26) or (k141_121_26 and k141_26_88) or (k141_121_26 and k141_68_118) or (k141_121_26 and k141_79_29) | -
DADK: Deoxyadenylate kinase | ATP + DAMP <=> ADP + DADP | cytosol | 2.7.4.11, 2.7.4.13, 2.7.4.3 | k141_101_66 or k141_17_5 | -
NDPK8: Nucleoside-diphosphate kinase (ATP:dADP) | ATP + DADP <=> ADP + DATP | cytosol | 2.7.4.6 | k141_101_66 or k141_113_13 | -
DATPHs: DATP amine hydrolysis (spontaneous) | DATP + H2O + H+ => DITP(4-) + Ammonium | cytosol | - | none (spontaneous) | -
NTP11: Nucleoside-triphosphatase (dITP) | DITP(4-) + H2O => DIDP; 2'-deoxyinosine-5'-diphosphate(3-) + H+ + Phosphate | cytosol | - | k141_88_29 | -
NTPP10: Nucleoside triphosphate pyrophosphorylase (ditp) | DITP(4-) + H2O => DIMP C10H12N4O7P + H+ + Diphosphate | cytosol | 3.6.1.-, 3.6.1.66 | k141_162_113 or k141_88_29 | -
NTD12: 5'-nucleotidase (dIMP) | DIMP C10H12N4O7P + H2O => Deoxyinosine + Phosphate | cytosol | - | k141_68_88 | -
NTPP5: Nucleoside triphosphate pyrophosphorylase (datp) | DATP + H2O => DAMP + H+ + Diphosphate | cytosol | 3.6.1.19, 3.6.1.9 | k141_162_113 | -
NTD6: 5'-nucleotidase (dAMP) | DAMP + H2O => Deoxyadenosine + Phosphate | cytosol | 3.1.3.5, 3.1.3.89 | k141_151_111 or k141_68_88 | -
DADA: Deoxyadenosine deaminase | Deoxyadenosine + H2O + H+ => Deoxyinosine + Ammonium | cytosol | 3.5.4.4 | k141_23_103 or k141_44_67 or k141_68_123 | -
RNDR1b: Ribonucleoside-diphosphate reductase (ADP) (glutaredoxin) | ADP + Glutaredoxin (reduced) => DADP + Glutaredoxin (oxidized) + H2O | cytosol | - | k141_121_26 | -
RNDR2: Ribonucleoside-diphosphate reductase (GDP) | GDP + Reduced thioredoxin => DGDP + H2O + Oxidized thioredoxin | cytosol | 1.17.4.1 | k141_121_26 or k141_127_65 or k141_26_88 or k141_68_118 or k141_79_29 or (k141_121_25 and k141_121_26) or (k141_121_26 and k141_26_88) or (k141_121_26 and k141_68_118) or (k141_121_26 and k141_79_29) | -
DGK1: Deoxyguanylate kinase (dGMP:ATP) | ATP + DGMP <=> ADP + DGDP | cytosol | 2.7.4.12, 2.7.4.13, 2.7.4.8 | k141_101_28 | -
NDPK5: Nucleoside-diphosphate kinase (ATP:dGDP) | ATP + DGDP <=> ADP + DGTP | cytosol | 2.7.4.6 | k141_101_66 or k141_113_13 | -
NTPP1: Nucleoside triphosphate pyrophosphorylase (dgtp) | DGTP + H2O => DGMP + H+ + Diphosphate | cytosol | 3.6.1.-, 3.6.1.19, 3.6.1.9 | k141_162_113 or k141_26_69 | -
NTD8: 5'-nucleotidase (dGMP) | DGMP + H2O => Deoxyguanosine + Phosphate | cytosol | 3.1.3.5, 3.1.3.89 | k141_151_111 or k141_68_88 | -
NTPTP1: Nucleoside triphosphate tripolyhydrolase | DGTP + H2O => Deoxyguanosine + Inorganic triphosphate | cytosol | 3.1.5.1 | k141_24_18 | -
RNDR2b: Ribonucleoside-diphosphate reductase (GDP) (glutaredoxin) | GDP + Glutaredoxin (reduced) => DGDP + Glutaredoxin (oxidized) + H2O | cytosol | - | k141_121_26 | -
RNDR4: Ribonucleoside-diphosphate reductase (UDP) | Reduced thioredoxin + UDP => DUDP + H2O + Oxidized thioredoxin | cytosol | 1.17.4.1 | k141_121_26 or k141_127_65 or k141_26_88 or k141_68_118 or k141_79_29 or (k141_121_25 and k141_121_26) or (k141_121_26 and k141_26_88) or (k141_121_26 and k141_68_118) or (k141_121_26 and k141_79_29) | -
RNDR4b: Ribonucleoside-diphosphate reductase (UDP) (glutaredoxin) | Glutaredoxin (reduced) + UDP => DUDP + Glutaredoxin (oxidized) + H2O | cytosol | - | k141_121_26 | -
RNTR1: Ribonucleoside triphosphate reductase  ATP | ATP + Reduced thioredoxin => DATP + H2O + Oxidized thioredoxin | cytosol | 1.17.4.2 | k141_101_38 or k141_68_118 | -
RNTR1c: Ribonucleoside-triphosphate reductase (ATP) (flavodoxin) | ATP + Flavodoxin (reduced) - obsolete => DATP + Flavodoxin (oxidized) - obsolete + H2O | cytosol | - | k141_101_38 or (k141_101_38 and k141_114_12) | -
RNTR2: Ribonucleoside triphosphate reductase  GTP | GTP + Reduced thioredoxin => DGTP + H2O + Oxidized thioredoxin | cytosol | 1.17.4.2 | k141_101_38 or k141_68_118 | -
RNTR2c: Ribonucleoside-triphosphate reductase (GTP) (flavodoxin) | Flavodoxin (reduced) - obsolete + GTP => DGTP + Flavodoxin (oxidized) - obsolete + H2O | cytosol | - | k141_101_38 or (k141_101_38 and k141_114_12) | -

Genes: k141_68_88, k141_23_103, k141_44_67, k141_68_123, k141_133_93, k141_101_66, k141_17_5, k141_147_55, k141_102_54, k141_33_26, k141_101_65, k141_39_35, k141_88_286, k141_33_82, k141_101_52, k141_23_15, k141_90_136, k141_24_61, k141_79_18, k141_102_58, k141_68_69, k141_151_8, k141_101_28, k141_101_50, k141_133_59, k141_26_84, k141_88_199, k141_159_5, k141_74_160, k141_159_16, k141_84_13, k141_162_113, k141_24_19, k141_68_93, k141_106_21, k141_127_89, k141_68_77, k141_113_13, k141_101_26, k141_151_111, k141_68_138, k141_88_29, k141_147_31, k141_26_45, k141_68_148, k141_68_72, k141_74_19, k141_127_81, k141_147_43, k141_26_69, k141_121_25, k141_121_26, k141_9_18, k141_24_18, k141_119_88, k141_88_271, k141_127_65, k141_26_88, k141_68_118, k141_79_29, k141_101_38, k141_114_12, k141_68_56, k141_68_130, k141_88_195, k141_151_36, k141_162_69